filtered-Reactions.tbl (DriesClose/Validation-PaRMMoSaHN): D-sorbitol degradation I
Organism: an organism or community that the file does not name
5 reactions and 3 genes.

- NAD + Sorbitol <-> H+ + NADH + D-Fructose in the cytosol. D-Glucitol:NAD+ 2-oxidoreductase (EC 1.1.1.14), encoded by MAHDIM_05650.
- ATP + D-Fructose -> H+ + ADP + D-fructose-6-phosphate in the cytosol. ATP:D-fructose 6-phosphotransferase (EC 2.7.1.4), encoded by MAHDIM_03950 or MAHDIM_08080.
- ATP + D-Fructose -> H+ + ADP + 6-O-phosphonato-beta-D-fructofuranose in the cytosol. ATP:D-fructose 6-phosphotransferase (EC 2.7.1.4), encoded by MAHDIM_03950 or MAHDIM_08080.
- NAD + L-Iditol <-> H+ + NADH + L-Sorbose in the cytosol. L-iditol:NAD+ 2-oxidoreductase (EC 1.1.1.14), encoded by MAHDIM_05650.
- ATP + FRUCTOSE -> H+ + ADP + 6-O-phosphonato-beta-D-fructofuranose in the cytosol. ATP:D-fructose 6-phosphotransferase (EC 2.7.1.4), encoded by MAHDIM_03950 or MAHDIM_08080.